Biosynthesis of secondary metabolites - Candidatus Planktophila sulfonica (part 1 of 2)
KEGG pathway psuf01110
Organism: Candidatus Planktophila sulfonica (Prokaryotes > Bacteria > Actinomycetota > Planktophila)
Projected from a reference pathway through KEGG orthologs, so not all of it need apply to this organism.
Class: Pathway map

Valine/isoleucine biosynthesis, pyruvate => valine / 2-oxobutanoate => isoleucine (module M00019, complete in this genome)
1. Pyruvate <=> (S)-2-Acetolactate. (S)-2-Acetolactate + CO2 <=> 2 Pyruvate (R00226, EC 2.2.1.6). Catalysed by acetolactate synthase I/II/III large subunit: A1sIA56_04570; acetolactate synthase I/III small subunit: A1sIA56_04565.
2. (S)-2-Acetolactate <=> 3-Hydroxy-3-methyl-2-oxobutanoic acid (R05071, EC 1.1.1.86). Catalysed by ketol-acid reductoisomerase: A1sIA56_04560.
3. 3-Hydroxy-3-methyl-2-oxobutanoic acid <=> (R)-2,3-Dihydroxy-3-methylbutanoate. (R)-2,3-Dihydroxy-3-methylbutanoate + NADP+ <=> 3-Hydroxy-3-methyl-2-oxobutanoic acid + NADPH + H+ (R04440, EC 1.1.1.86). Catalysed by ketol-acid reductoisomerase: A1sIA56_04560.
* Alternative to steps 2-3: (S)-2-Acetolactate => (R)-2,3-Dihydroxy-3-methylbutanoate. (R)-2,3-Dihydroxy-3-methylbutanoate + NADP+ <=> (S)-2-Acetolactate + NADPH + H+ (R04439, EC 1.1.1.86). Catalysed by ketol-acid reductoisomerase: A1sIA56_04560.
4. (R)-2,3-Dihydroxy-3-methylbutanoate <=> 3-Methyl-2-oxobutanoic acid. (R)-2,3-Dihydroxy-3-methylbutanoate <=> 3-Methyl-2-oxobutanoic acid + H2O (R04441, EC 4.2.1.9). Catalysed by dihydroxy-acid dehydratase: A1sIA56_04575.
5. 3-Methyl-2-oxobutanoic acid <=> L-Valine. L-Valine + 2-Oxoglutarate <=> 3-Methyl-2-oxobutanoic acid + L-Glutamate (R01214, EC 2.6.1.42). Catalysed by branched-chain amino acid aminotransferase: A1sIA56_03670, A1sIA56_04545.
6. New starting compound: 2-Oxobutanoate <=> (S)-2-Aceto-2-hydroxybutanoate. Pyruvate + 2-Oxobutanoate <=> (S)-2-Aceto-2-hydroxybutanoate + CO2 (R08648, EC 2.2.1.6). Catalysed by acetolactate synthase I/II/III large subunit: A1sIA56_04570; acetolactate synthase I/III small subunit: A1sIA56_04565.
7. (S)-2-Aceto-2-hydroxybutanoate <=> (R)-3-Hydroxy-3-methyl-2-oxopentanoate (R05069, EC 1.1.1.86). Catalysed by ketol-acid reductoisomerase: A1sIA56_04560.
8. (R)-3-Hydroxy-3-methyl-2-oxopentanoate <=> (R)-2,3-Dihydroxy-3-methylpentanoate. (R)-2,3-Dihydroxy-3-methylpentanoate + NADP+ <=> (R)-3-Hydroxy-3-methyl-2-oxopentanoate + NADPH + H+ (R05068, EC 1.1.1.86). Catalysed by ketol-acid reductoisomerase: A1sIA56_04560.
9. (R)-2,3-Dihydroxy-3-methylpentanoate <=> (S)-3-Methyl-2-oxopentanoic acid. (R)-2,3-Dihydroxy-3-methylpentanoate <=> (S)-3-Methyl-2-oxopentanoic acid + H2O (R05070, EC 4.2.1.9). Catalysed by dihydroxy-acid dehydratase: A1sIA56_04575.
10. (S)-3-Methyl-2-oxopentanoic acid <=> L-Isoleucine. L-Isoleucine + 2-Oxoglutarate <=> (S)-3-Methyl-2-oxopentanoic acid + L-Glutamate (R02199, EC 2.6.1.42). Catalysed by branched-chain amino acid aminotransferase: A1sIA56_03670, A1sIA56_04545.

Histidine biosynthesis, PRPP => histidine (module M00026, complete in this genome)
1. 5-Phospho-alpha-D-ribose 1-diphosphate <=> 1-(5-Phospho-D-ribosyl)-ATP. 1-(5-Phospho-D-ribosyl)-ATP + Diphosphate <=> ATP + 5-Phospho-alpha-D-ribose 1-diphosphate (R01071, EC 2.4.2.17). Catalysed by ATP phosphoribosyltransferase: A1sIA56_03405.
2. 1-(5-Phospho-D-ribosyl)-ATP <=> Phosphoribosyl-AMP. 1-(5-Phospho-D-ribosyl)-ATP + H2O <=> Phosphoribosyl-AMP + Diphosphate (R04035, EC 3.6.1.31). Catalysed by phosphoribosyl-ATP pyrophosphohydrolase: A1sIA56_03410.
3. Phosphoribosyl-AMP <=> 5-(5-Phospho-D-ribosylaminoformimino)-1-(5-phosphoribosyl)-imidazole-4-carboxamide. Phosphoribosyl-AMP + H2O <=> 5-(5-Phospho-D-ribosylaminoformimino)-1-(5-phosphoribosyl)-imidazole-4-carboxamide (R04037, EC 3.5.4.19). Catalysed by phosphoribosyl-AMP cyclohydrolase: A1sIA56_02810.
4. 5-(5-Phospho-D-ribosylaminoformimino)-1-(5-phosphoribosyl)-imidazole-4-carboxamide <=> N-(5'-Phospho-D-1'-ribulosylformimino)-5-amino-1-(5''-phospho-D-ribosyl)-4-imidazolecarboxamide (R04640, EC 5.3.1.16). Catalysed by phosphoribosyl isomerase A: A1sIA56_02800.
5. N-(5'-Phospho-D-1'-ribulosylformimino)-5-amino-1-(5''-phospho-D-ribosyl)-4-imidazolecarboxamide <=> D-erythro-1-(Imidazol-4-yl)glycerol 3-phosphate. N-(5'-Phospho-D-1'-ribulosylformimino)-5-amino-1-(5''-phospho-D-ribosyl)-4-imidazolecarboxamide + L-Glutamine <=> D-erythro-1-(Imidazol-4-yl)glycerol 3-phosphate + 1-(5'-Phosphoribosyl)-5-amino-4-imidazolecarboxamide + L-Glutamate (R04558, EC 4.3.2.10). Catalysed by imidazole glycerol-phosphate synthase subunit HisF: A1sIA56_00130, A1sIA56_02805; imidazole glycerol-phosphate synthase subunit HisH: A1sIA56_00135, A1sIA56_02795.
6. D-erythro-1-(Imidazol-4-yl)glycerol 3-phosphate <=> 3-(Imidazol-4-yl)-2-oxopropyl phosphate. D-erythro-1-(Imidazol-4-yl)glycerol 3-phosphate <=> 3-(Imidazol-4-yl)-2-oxopropyl phosphate + H2O (R03457, EC 4.2.1.19). Catalysed by imidazoleglycerol-phosphate dehydratase: A1sIA56_02790.
7. 3-(Imidazol-4-yl)-2-oxopropyl phosphate <=> L-Histidinol phosphate. L-Histidinol phosphate + 2-Oxoglutarate <=> 3-(Imidazol-4-yl)-2-oxopropyl phosphate + L-Glutamate (R03243, EC 2.6.1.9). Catalysed by histidinol-phosphate aminotransferase: A1sIA56_02785.
8. L-Histidinol phosphate <=> L-Histidinol. L-Histidinol phosphate + H2O <=> L-Histidinol + Orthophosphate (R03013, EC 3.1.3.15). Catalysed by histidinol-phosphatase: A1sIA56_00905.
9. L-Histidinol <=> L-Histidinal. L-Histidinol + NAD+ <=> L-Histidinal + NADH + H+ (R03012, EC 1.1.1.23). Catalysed by histidinol dehydrogenase: A1sIA56_02780.
10. L-Histidinal <=> L-Histidine. L-Histidinal + H2O + NAD+ <=> L-Histidine + NADH + H+ (R01163, EC 1.1.1.23). Catalysed by histidinol dehydrogenase: A1sIA56_02780.

Threonine biosynthesis, aspartate => homoserine => threonine (module M00018, complete in this genome)
1. L-Aspartate <=> 4-Phospho-L-aspartate. ATP + L-Aspartate <=> ADP + 4-Phospho-L-aspartate (R00480, EC 2.7.2.4). Catalysed by aspartate kinase: A1sIA56_06375.
2. 4-Phospho-L-aspartate <=> L-Aspartate 4-semialdehyde. L-Aspartate 4-semialdehyde + Orthophosphate + NADP+ <=> 4-Phospho-L-aspartate + NADPH + H+ (R02291, EC 1.2.1.11). Catalysed by aspartate-semialdehyde dehydrogenase: A1sIA56_06370.
3. L-Aspartate 4-semialdehyde <=> L-Homoserine. L-Homoserine + NAD+ <=> L-Aspartate 4-semialdehyde + NADH + H+ (R01773, EC 1.1.1.3). Catalysed by homoserine dehydrogenase: A1sIA56_01200. Alternatively: L-Homoserine + NADP+ <=> L-Aspartate 4-semialdehyde + NADPH + H+ (R01775, EC 1.1.1.3). Catalysed by homoserine dehydrogenase: A1sIA56_01200.
4. L-Homoserine <=> O-Phospho-L-homoserine. ATP + L-Homoserine <=> ADP + O-Phospho-L-homoserine (R01771, EC 2.7.1.39). Catalysed by homoserine kinase: A1sIA56_01210.
5. O-Phospho-L-homoserine <=> L-Threonine. O-Phospho-L-homoserine + H2O <=> L-Threonine + Orthophosphate (R01466, EC 4.2.3.1). Catalysed by threonine synthase: A1sIA56_01205.

Lycopene biosynthesis, geranylgeranyl-PP => lycopene (module M00097, complete in this genome)
1. Geranylgeranyl diphosphate <=> Prephytoene diphosphate. 2 Geranylgeranyl diphosphate <=> Diphosphate + Prephytoene diphosphate (R02065, EC 2.5.1.32). Catalysed by 15-cis-phytoene synthase: A1sIA56_02575.
2. Prephytoene diphosphate <=> 15-cis-Phytoene. Prephytoene diphosphate <=> Diphosphate + 15-cis-Phytoene (R04218, EC 2.5.1.32). Catalysed by 15-cis-phytoene synthase: A1sIA56_02575.
3. 15-cis-Phytoene <=> 15,9'-dicis-Phytofluene. Reaction R09653. No gene is listed for this step.
4. 15,9'-dicis-Phytofluene <=> 9,15,9'-tricis-zeta-Carotene. Reaction R09654. No gene is listed for this step.
5. 9,15,9'-tricis-zeta-Carotene <=> 9,9'-dicis-zeta-Carotene. Reaction R09655. No gene is listed for this step.
6. 9,9'-dicis-zeta-Carotene <=> 7,9,9'-tricis-Neurosporene. Reaction R09656. No gene is listed for this step.
7. 7,9,9'-tricis-Neurosporene <=> 7,9,7',9'-tetracis-Lycopene. Reaction R09658. No gene is listed for this step.
8. 7,9,7',9'-tetracis-Lycopene <=> Lycopene. Reaction R07512. No gene is listed for this step.
9. From the product of step 2: 15-cis-Phytoene <=> all-trans-Phytofluene. 15-cis-Phytoene + Acceptor <=> all-trans-Phytofluene + Reduced acceptor (R09692, EC 1.3.99.28, 1.3.99.29, 1.3.99.31). Catalysed by phytoene desaturase: A1sIA56_02580.
10. all-trans-Phytofluene <=> all-trans-zeta-Carotene. all-trans-Phytofluene + Acceptor <=> all-trans-zeta-Carotene + Reduced acceptor (R04787, EC 1.3.99.28, 1.3.99.29, 1.3.99.31). Catalysed by phytoene desaturase: A1sIA56_02580.
11. all-trans-zeta-Carotene <=> all-trans-Neurosporene. all-trans-zeta-Carotene + Reduced acceptor + Oxygen <=> all-trans-Neurosporene + 2 H2O + Acceptor (R04798, EC 1.3.99.26, 1.3.99.28, 1.3.99.31). Catalysed by phytoene desaturase: A1sIA56_02580.
12. all-trans-Neurosporene <=> Lycopene. all-trans-Neurosporene + Reduced acceptor + Oxygen <=> Lycopene + Acceptor + 2 H2O (R04800, EC 1.3.99.26, 1.3.99.31). Catalysed by phytoene desaturase: A1sIA56_02580.

Leucine biosynthesis, 2-oxoisovalerate => 2-oxoisocaproate (module M00432, complete in this genome)
1. 3-Methyl-2-oxobutanoic acid + Acetyl-CoA <=> alpha-Isopropylmalate. alpha-Isopropylmalate + CoA <=> Acetyl-CoA + 3-Methyl-2-oxobutanoic acid + H2O (R01213, EC 2.3.3.13). Catalysed by 2-isopropylmalate synthase: A1sIA56_01665, A1sIA56_04540.
2. alpha-Isopropylmalate <=> (2R,3S)-3-Isopropylmalate. alpha-Isopropylmalate <=> 2-Isopropylmaleate + H2O (R03968, EC 4.2.1.33). Catalysed by 3-isopropylmalate/(R)-2-methylmalate dehydratase large subunit: A1sIA56_04290; 3-isopropylmalate/(R)-2-methylmalate dehydratase small subunit: A1sIA56_04285. Then: (2R,3S)-3-Isopropylmalate <=> 2-Isopropylmaleate + H2O (R04001, EC 4.2.1.33). Catalysed by 3-isopropylmalate/(R)-2-methylmalate dehydratase large subunit: A1sIA56_04290; 3-isopropylmalate/(R)-2-methylmalate dehydratase small subunit: A1sIA56_04285.
3. (2R,3S)-3-Isopropylmalate => 4-Methyl-2-oxopentanoate. (2R,3S)-3-Isopropylmalate + NAD+ <=> (2S)-2-Isopropyl-3-oxosuccinate + NADH + H+ (R04426, EC 1.1.1.85). Catalysed by 3-isopropylmalate dehydrogenase: A1sIA56_04550. Then: 4-Methyl-2-oxopentanoate + CO2 <=> (2S)-2-Isopropyl-3-oxosuccinate (R01652). Non-enzymatic.

Riboflavin biosynthesis, plants and bacteria, GTP => riboflavin/FMN/FAD (module M00125, partly present)
1. GTP <=> 2,5-Diamino-6-(5-phospho-D-ribosylamino)pyrimidin-4(3H)-one. GTP + 4 H2O <=> Formate + 2,5-Diamino-6-(5-phospho-D-ribosylamino)pyrimidin-4(3H)-one + 2 Orthophosphate (R00425, EC 3.5.4.25). Catalysed by 3,4-dihydroxy 2-butanone 4-phosphate synthase / GTP cyclohydrolase II: A1sIA56_02325.
2. 2,5-Diamino-6-(5-phospho-D-ribosylamino)pyrimidin-4(3H)-one <=> 5-Amino-6-(5'-phosphoribosylamino)uracil. 2,5-Diamino-6-(5-phospho-D-ribosylamino)pyrimidin-4(3H)-one + H2O <=> 5-Amino-6-(5'-phosphoribosylamino)uracil + Ammonia (R03459, EC 3.5.4.26). Catalysed by diaminohydroxyphosphoribosylaminopyrimidine deaminase / 5-amino-6-(5-phosphoribosylamino)uracil reductase: A1sIA56_02315.
3. 5-Amino-6-(5'-phosphoribosylamino)uracil <=> 5-Amino-6-(5'-phospho-D-ribitylamino)uracil. 5-Amino-6-(5'-phospho-D-ribitylamino)uracil + NADP+ <=> 5-Amino-6-(5'-phosphoribosylamino)uracil + NADPH + H+ (R03458, EC 1.1.1.193). Catalysed by diaminohydroxyphosphoribosylaminopyrimidine deaminase / 5-amino-6-(5-phosphoribosylamino)uracil reductase: A1sIA56_02315.
4. 5-Amino-6-(5'-phospho-D-ribitylamino)uracil <=> 5-Amino-6-(1-D-ribitylamino)uracil. Reaction R07280. No gene is listed for this step.
5. New starting compound: D-Ribulose 5-phosphate <=> L-3,4-Dihydroxybutan-2-one 4-phosphate. D-Ribulose 5-phosphate <=> L-3,4-Dihydroxybutan-2-one 4-phosphate + Formate (R07281, EC 4.1.99.12). Catalysed by 3,4-dihydroxy 2-butanone 4-phosphate synthase / GTP cyclohydrolase II: A1sIA56_02325.
6. 5-Amino-6-(1-D-ribitylamino)uracil + L-3,4-Dihydroxybutan-2-one 4-phosphate <=> 6,7-Dimethyl-8-(D-ribityl)lumazine. 5-Amino-6-(1-D-ribitylamino)uracil + L-3,4-Dihydroxybutan-2-one 4-phosphate <=> 6,7-Dimethyl-8-(D-ribityl)lumazine + 2 H2O + Orthophosphate (R04457, EC 2.5.1.78). Catalysed by 6,7-dimethyl-8-ribityllumazine synthase: A1sIA56_02330.
7. 6,7-Dimethyl-8-(D-ribityl)lumazine <=> Riboflavin. 2 6,7-Dimethyl-8-(D-ribityl)lumazine <=> Riboflavin + 5-Amino-6-(1-D-ribitylamino)uracil (R00066, EC 2.5.1.9). Catalysed by riboflavin synthase: A1sIA56_02320.
8. Riboflavin <=> FMN. ATP + Riboflavin <=> ADP + FMN (R00549, EC 2.7.1.26). Catalysed by riboflavin kinase / FMN adenylyltransferase: A1sIA56_04410.
9. FMN <=> FAD. ATP + FMN <=> Diphosphate + FAD (R00161, EC 2.7.7.2). Catalysed by riboflavin kinase / FMN adenylyltransferase: A1sIA56_04410.

C5 isoprenoid biosynthesis, non-mevalonate pathway (module M00096, partly present)
1. D-Glyceraldehyde 3-phosphate + Pyruvate <=> 1-Deoxy-D-xylulose 5-phosphate. Pyruvate + D-Glyceraldehyde 3-phosphate <=> 1-Deoxy-D-xylulose 5-phosphate + CO2 (R05636, EC 2.2.1.7). Catalysed by 1-deoxy-D-xylulose-5-phosphate synthase: A1sIA56_04095.
2. 1-Deoxy-D-xylulose 5-phosphate <=> 2-C-Methyl-D-erythritol 4-phosphate. 2-C-Methyl-D-erythritol 4-phosphate + NADP+ <=> 1-Deoxy-D-xylulose 5-phosphate + NADPH + H+ (R05688, EC 1.1.1.267). Catalysed by 1-deoxy-D-xylulose-5-phosphate reductoisomerase: A1sIA56_04460.
3. 2-C-Methyl-D-erythritol 4-phosphate <=> 4-(Cytidine 5'-diphospho)-2-C-methyl-D-erythritol. 2-C-Methyl-D-erythritol 4-phosphate + CTP <=> 4-(Cytidine 5'-diphospho)-2-C-methyl-D-erythritol + Diphosphate (R05633, EC 2.7.7.60). Catalysed by 2-C-methyl-D-erythritol 4-phosphate cytidylyltransferase / 2-C-methyl-D-erythritol 2,4-cyclodiphosphate synthase: A1sIA56_00390.
4. 4-(Cytidine 5'-diphospho)-2-C-methyl-D-erythritol <=> 2-Phospho-4-(cytidine 5'-diphospho)-2-C-methyl-D-erythritol. 4-(Cytidine 5'-diphospho)-2-C-methyl-D-erythritol + ATP <=> 2-Phospho-4-(cytidine 5'-diphospho)-2-C-methyl-D-erythritol + ADP (R05634, EC 2.7.1.148). Catalysed by 4-diphosphocytidyl-2-C-methyl-D-erythritol kinase: A1sIA56_00635.
5. 2-Phospho-4-(cytidine 5'-diphospho)-2-C-methyl-D-erythritol <=> 2-C-Methyl-D-erythritol 2,4-cyclodiphosphate. 2-Phospho-4-(cytidine 5'-diphospho)-2-C-methyl-D-erythritol <=> 2-C-Methyl-D-erythritol 2,4-cyclodiphosphate + CMP (R05637, EC 4.6.1.12). Catalysed by 2-C-methyl-D-erythritol 4-phosphate cytidylyltransferase / 2-C-methyl-D-erythritol 2,4-cyclodiphosphate synthase: A1sIA56_00390.
6. 2-C-Methyl-D-erythritol 2,4-cyclodiphosphate <=> 1-Hydroxy-2-methyl-2-butenyl 4-diphosphate. 2-C-Methyl-D-erythritol 2,4-cyclodiphosphate + 2 Reduced ferredoxin <=> 1-Hydroxy-2-methyl-2-butenyl 4-diphosphate + H2O + 2 Oxidized ferredoxin (R08689, EC 1.17.7.1). Catalysed by (E)-4-hydroxy-3-methylbut-2-enyl-diphosphate synthase: A1sIA56_04450. Alternatively: 1-Hydroxy-2-methyl-2-butenyl 4-diphosphate + H2O + Oxidized flavodoxin <=> 2-C-Methyl-D-erythritol 2,4-cyclodiphosphate + Reduced flavodoxin (R10859, EC 1.17.7.3). Catalysed by (E)-4-hydroxy-3-methylbut-2-enyl-diphosphate synthase: A1sIA56_04450.
7. 1-Hydroxy-2-methyl-2-butenyl 4-diphosphate <=> Isopentenyl diphosphate. 1-Hydroxy-2-methyl-2-butenyl 4-diphosphate + 2 Reduced ferredoxin + 2 H+ <=> Isopentenyl diphosphate + 2 Oxidized ferredoxin + H2O (R05884, EC 1.17.7.4). Catalysed by 4-hydroxy-3-methylbut-2-en-1-yl diphosphate reductase: A1sIA56_00790.
8. Isopentenyl diphosphate <=> Dimethylallyl diphosphate. Reaction R01123. No gene is listed for this step.

Lysine biosynthesis, DAP aminotransferase pathway, aspartate => lysine (module M00527, partly present)
1. L-Aspartate <=> 4-Phospho-L-aspartate. Reaction R00480 (A1sIA56_06375), as in step 1 of module M00018.
2. 4-Phospho-L-aspartate <=> L-Aspartate 4-semialdehyde. Reaction R02291 (A1sIA56_06370), as in step 2 of module M00018.
3. L-Aspartate 4-semialdehyde <=> (2S,4S)-4-Hydroxy-2,3,4,5-tetrahydrodipicolinate. L-Aspartate 4-semialdehyde + Pyruvate <=> (2S,4S)-4-Hydroxy-2,3,4,5-tetrahydrodipicolinate + H2O (R10147, EC 4.3.3.7). Catalysed by 4-hydroxy-tetrahydrodipicolinate synthase: A1sIA56_04365.
4. (2S,4S)-4-Hydroxy-2,3,4,5-tetrahydrodipicolinate <=> 2,3,4,5-Tetrahydrodipicolinate. 2,3,4,5-Tetrahydrodipicolinate + NAD+ + H2O <=> (2S,4S)-4-Hydroxy-2,3,4,5-tetrahydrodipicolinate + NADH + H+ (R04198, EC 1.17.1.8). Catalysed by 4-hydroxy-tetrahydrodipicolinate reductase: A1sIA56_04390. Alternatively: 2,3,4,5-Tetrahydrodipicolinate + NADP+ + H2O <=> (2S,4S)-4-Hydroxy-2,3,4,5-tetrahydrodipicolinate + NADPH + H+ (R04199, EC 1.17.1.8). Catalysed by 4-hydroxy-tetrahydrodipicolinate reductase: A1sIA56_04390.
5. 2,3,4,5-Tetrahydrodipicolinate <=> LL-2,6-Diaminoheptanedioate. Reaction R07613. No gene is listed for this step.
6. LL-2,6-Diaminoheptanedioate <=> meso-2,6-Diaminoheptanedioate (R02735, EC 5.1.1.7). Catalysed by diaminopimelate epimerase: A1sIA56_04150.
7. meso-2,6-Diaminoheptanedioate <=> L-Lysine. meso-2,6-Diaminoheptanedioate <=> L-Lysine + CO2 (R00451, EC 4.1.1.20). Catalysed by diaminopimelate decarboxylase: A1sIA56_01195.

Menaquinone biosynthesis, chorismate (+ polyprenyl-PP) => menaquinol (module M00116, partly present)
1. Chorismate <=> Isochorismate (R01717, EC 5.4.4.2). Catalysed by menaquinone-specific isochorismate synthase: A1sIA56_05925.
2. Isochorismate <=> 2-Succinyl-5-enolpyruvyl-6-hydroxy-3-cyclohexene-1-carboxylate. Isochorismate + 2-Oxoglutarate <=> 2-Succinyl-5-enolpyruvyl-6-hydroxy-3-cyclohexene-1-carboxylate + CO2 (R08165, EC 2.2.1.9). Catalysed by 2-succinyl-5-enolpyruvyl-6-hydroxy-3-cyclohexene-1-carboxylate synthase: A1sIA56_05930.
3. 2-Succinyl-5-enolpyruvyl-6-hydroxy-3-cyclohexene-1-carboxylate <=> (1R,6R)-6-Hydroxy-2-succinylcyclohexa-2,4-diene-1-carboxylate. Reaction R08166. No gene is listed for this step.
4. (1R,6R)-6-Hydroxy-2-succinylcyclohexa-2,4-diene-1-carboxylate <=> 2-Succinylbenzoate. 2-Succinylbenzoate + H2O <=> (1R,6R)-6-Hydroxy-2-succinylcyclohexa-2,4-diene-1-carboxylate (R04031, EC 4.2.1.113). Catalysed by o-succinylbenzoate synthase: A1sIA56_05935.
5. 2-Succinylbenzoate <=> 2-Succinylbenzoyl-CoA. ATP + 2-Succinylbenzoate + CoA <=> AMP + Diphosphate + 2-Succinylbenzoyl-CoA (R04030, EC 6.2.1.26). Catalysed by o-succinylbenzoate---CoA ligase: A1sIA56_05945.
6. 2-Succinylbenzoyl-CoA <=> 1,4-Dihydroxy-2-naphthoyl-CoA. 2-Succinylbenzoyl-CoA <=> 1,4-Dihydroxy-2-naphthoyl-CoA + H2O (R07263, EC 4.1.3.36). Catalysed by naphthoate synthase: A1sIA56_05940.
7. 1,4-Dihydroxy-2-naphthoyl-CoA <=> 1,4-Dihydroxy-2-naphthoate. Reaction R07262. No gene is listed for this step.
8. 1,4-Dihydroxy-2-naphthoate + all-trans-Polyprenyl diphosphate <=> Demethylmenaquinol. all-trans-Polyprenyl diphosphate + 1,4-Dihydroxy-2-naphthoate <=> Demethylmenaquinol + Diphosphate + CO2 (R10757, EC 2.5.1.74). Catalysed by 1,4-dihydroxy-2-naphthoate polyprenyltransferase: A1sIA56_05950.
9. Demethylmenaquinol <=> Menaquinol. Demethylmenaquinol + S-Adenosyl-L-methionine <=> Menaquinol + S-Adenosyl-L-homocysteine (R09736, EC 2.1.1.163). Catalysed by demethylmenaquinone methyltransferase / 2-methoxy-6-polyprenyl-1,4-benzoquinol methylase: A1sIA56_05915.

Shikimate pathway, phosphoenolpyruvate + erythrose-4P => chorismate (module M00022, partly present)
1. Phosphoenolpyruvate + D-Erythrose 4-phosphate <=> 2-Dehydro-3-deoxy-D-arabino-heptonate 7-phosphate. Phosphoenolpyruvate + D-Erythrose 4-phosphate + H2O <=> 2-Dehydro-3-deoxy-D-arabino-heptonate 7-phosphate + Orthophosphate (R01826, EC 2.5.1.54). Catalysed by 3-deoxy-7-phosphoheptulonate synthase: A1sIA56_02535.
2. 2-Dehydro-3-deoxy-D-arabino-heptonate 7-phosphate <=> 3-Dehydroquinate. 2-Dehydro-3-deoxy-D-arabino-heptonate 7-phosphate <=> 3-Dehydroquinate + Orthophosphate (R03083, EC 4.2.3.4). Catalysed by 3-dehydroquinate synthase: A1sIA56_03520.
3. 3-Dehydroquinate <=> 3-Dehydroshikimate. 3-Dehydroquinate <=> 3-Dehydroshikimate + H2O (R03084, EC 4.2.1.10). Catalysed by 3-dehydroquinate dehydratase II: A1sIA56_03515.
4. 3-Dehydroshikimate <=> Shikimate. Reaction R02413. No gene is listed for this step.
5. Shikimate <=> Shikimate 3-phosphate. ATP + Shikimate <=> ADP + Shikimate 3-phosphate (R02412, EC 2.7.1.71). Catalysed by shikimate kinase: A1sIA56_03525.
6. Shikimate 3-phosphate <=> 5-O-(1-Carboxyvinyl)-3-phosphoshikimate. Phosphoenolpyruvate + Shikimate 3-phosphate <=> Orthophosphate + 5-O-(1-Carboxyvinyl)-3-phosphoshikimate (R03460, EC 2.5.1.19). Catalysed by 3-phosphoshikimate 1-carboxyvinyltransferase: A1sIA56_00915.
7. 5-O-(1-Carboxyvinyl)-3-phosphoshikimate <=> Chorismate. 5-O-(1-Carboxyvinyl)-3-phosphoshikimate <=> Chorismate + Orthophosphate (R01714, EC 4.2.3.5). Catalysed by chorismate synthase: A1sIA56_03530.

Tryptophan biosynthesis, chorismate => tryptophan (module M00023, partly present)
1. Chorismate <=> Anthranilate. Chorismate + Ammonia <=> Anthranilate + Pyruvate + H2O (R00985, EC 4.1.3.27). Catalysed by anthranilate synthase component I: A1sIA56_02815. Alternatively: Chorismate + L-Glutamine <=> Anthranilate + Pyruvate + L-Glutamate (R00986, EC 4.1.3.27). Catalysed by anthranilate synthase component I: A1sIA56_02815.
2. Anthranilate <=> N-(5-Phospho-D-ribosyl)anthranilate. N-(5-Phospho-D-ribosyl)anthranilate + Diphosphate <=> Anthranilate + 5-Phospho-alpha-D-ribose 1-diphosphate (R01073, EC 2.4.2.18). Catalysed by anthranilate phosphoribosyltransferase: A1sIA56_03780.
3. N-(5-Phospho-D-ribosyl)anthranilate <=> 1-(2-Carboxyphenylamino)-1-deoxy-D-ribulose 5-phosphate (R03509, EC 5.3.1.24). Catalysed by phosphoribosyl isomerase A: A1sIA56_02800.
4. 1-(2-Carboxyphenylamino)-1-deoxy-D-ribulose 5-phosphate <=> Indoleglycerol phosphate. 1-(2-Carboxyphenylamino)-1-deoxy-D-ribulose 5-phosphate <=> Indoleglycerol phosphate + CO2 + H2O (R03508, EC 4.1.1.48). Catalysed by indole-3-glycerol phosphate synthase: A1sIA56_02820.
5. Indoleglycerol phosphate <=> L-Tryptophan. L-Serine + Indoleglycerol phosphate <=> L-Tryptophan + D-Glyceraldehyde 3-phosphate + H2O (R02722, EC 4.2.1.20). Catalysed by tryptophan synthase alpha chain: A1sIA56_02830; tryptophan synthase beta chain: A1sIA56_02825.

Ornithine-ammonia cycle (module M00978, partly present)
1. Ammonia <=> L-Glutamine. ATP + L-Glutamate + Ammonia <=> ADP + Orthophosphate + L-Glutamine (R00253, EC 6.3.1.2). Catalysed by glutamine synthetase: A1sIA56_01655, A1sIA56_03950.
2. L-Glutamine <=> Carbamoyl phosphate. 2 ATP + L-Glutamine + HCO3- + H2O <=> 2 ADP + Orthophosphate + L-Glutamate + Carbamoyl phosphate (R00575, EC 6.3.5.5). Catalysed by carbamoyl-phosphate synthase large subunit: A1sIA56_03475; carbamoyl-phosphate synthase small subunit: A1sIA56_03480.
3. Carbamoyl phosphate <=> L-Citrulline. Carbamoyl phosphate + L-Ornithine <=> Orthophosphate + L-Citrulline (R01398, EC 2.1.3.3). Catalysed by ornithine carbamoyltransferase: A1sIA56_01040.
4. L-Citrulline <=> N-(L-Arginino)succinate. ATP + L-Citrulline + L-Aspartate <=> AMP + Diphosphate + N-(L-Arginino)succinate (R01954, EC 6.3.4.5). Catalysed by argininosuccinate synthase: A1sIA56_04855.
5. N-(L-Arginino)succinate <=> L-Arginine. N-(L-Arginino)succinate <=> Fumarate + L-Arginine (R01086, EC 4.3.2.1). Catalysed by argininosuccinate lyase: A1sIA56_03120.
6. L-Arginine <=> CO2 + Ammonia. Reaction R13308. No gene is listed for this step.

Glyoxylate cycle (module M00012, partly present)
1. Acetyl-CoA + Oxaloacetate <=> Citrate. Citrate + CoA <=> Acetyl-CoA + H2O + Oxaloacetate (R00351, EC 2.3.3.1). Catalysed by citrate synthase: A1sIA56_00485.
2. Citrate <=> cis-Aconitate. Citrate <=> cis-Aconitate + H2O (R01325, EC 4.2.1.3). Catalysed by aconitate hydratase A / 2-methylisocitrate dehydratase: A1sIA56_04100.
3. cis-Aconitate <=> Isocitrate. Isocitrate <=> cis-Aconitate + H2O (R01900, EC 4.2.1.3). Catalysed by aconitate hydratase A / 2-methylisocitrate dehydratase: A1sIA56_04100.
4. Isocitrate <=> Glyoxylate. Reaction R00479. No gene is listed for this step.
5. Acetyl-CoA + Glyoxylate => (S)-Malate. Reaction R00472 or R00473 then R10612. No gene is listed for this step.
6. (S)-Malate <=> Oxaloacetate. (S)-Malate + NAD+ <=> Oxaloacetate + NADH + H+ (R00342, EC 1.1.1.37). Catalysed by malate dehydrogenase: A1sIA56_05265.

Phenylalanine biosynthesis, chorismate => phenylpyruvate => phenylalanine (module M00024, partly present)
1. Chorismate <=> Prephenate (R01715, EC 5.4.99.5). Catalysed by chorismate mutase: A1sIA56_03210.
2. Prephenate <=> Phenylpyruvate. Prephenate <=> Phenylpyruvate + H2O + CO2 (R01373, EC 4.2.1.51). Catalysed by prephenate dehydratase: A1sIA56_06665.
3. Phenylpyruvate <=> L-Phenylalanine. L-Phenylalanine + 2-Oxoglutarate <=> Phenylpyruvate + L-Glutamate (R00694, EC 2.6.1.1, 2.6.1.9). Catalysed by aspartate aminotransferase: A1sIA56_05680; histidinol-phosphate aminotransferase: A1sIA56_02785.

C10-C20 isoprenoid biosynthesis, bacteria (module M00364, partly present)
1. Dimethylallyl diphosphate + Isopentenyl diphosphate <=> Geranyl diphosphate. Dimethylallyl diphosphate + Isopentenyl diphosphate <=> Diphosphate + Geranyl diphosphate (R01658, EC 2.5.1.1). Catalysed by geranylgeranyl diphosphate synthase, type I: A1sIA56_02585.
2. Geranyl diphosphate + Isopentenyl diphosphate <=> trans,trans-Farnesyl diphosphate. Geranyl diphosphate + Isopentenyl diphosphate <=> Diphosphate + trans,trans-Farnesyl diphosphate (R02003, EC 2.5.1.10). Catalysed by geranylgeranyl diphosphate synthase, type I: A1sIA56_02585.
3. trans,trans-Farnesyl diphosphate + Isopentenyl diphosphate <=> Geranylgeranyl diphosphate. trans,trans-Farnesyl diphosphate + Isopentenyl diphosphate <=> Diphosphate + Geranylgeranyl diphosphate (R02061, EC 2.5.1.29). Catalysed by geranylgeranyl diphosphate synthase, type I: A1sIA56_02585.

Pantothenate biosynthesis, valine/L-aspartate => pantothenate (module M00119, partly present)
1. L-Valine <=> 3-Methyl-2-oxobutanoic acid. Reaction R01214 (A1sIA56_03670, A1sIA56_04545), as in step 5 of module M00019.
2. 3-Methyl-2-oxobutanoic acid <=> 2-Dehydropantoate. 5,10-Methylenetetrahydrofolate + 3-Methyl-2-oxobutanoic acid + H2O <=> Tetrahydrofolate + 2-Dehydropantoate (R01226, EC 2.1.2.11). Catalysed by 3-methyl-2-oxobutanoate hydroxymethyltransferase: A1sIA56_01645.
3. 2-Dehydropantoate <=> (R)-Pantoate. Reaction R02472. No gene is listed for this step.
4. New starting compound: L-Aspartate <=> beta-Alanine. Reaction R00489. No gene is listed for this step.
5. (R)-Pantoate + beta-Alanine <=> Pantothenate. ATP + (R)-Pantoate + beta-Alanine <=> AMP + Diphosphate + Pantothenate (R02473, EC 6.3.2.1). Catalysed by pantoate--beta-alanine ligase: A1sIA56_06080.

Trehalose biosynthesis, D-glucose-1P => trehalose (module M00565, partly present)
1. D-Glucose 1-phosphate <=> ADP-glucose. ATP + D-Glucose 1-phosphate <=> Diphosphate + ADP-glucose (R00948, EC 2.7.7.27). Catalysed by glucose-1-phosphate adenylyltransferase: A1sIA56_02510.
2. ADP-glucose <=> Amylose. Reaction R02421. No gene is listed for this step.
3. Amylose <=> Starch (R02110, EC 2.4.1.18). Catalysed by 1,4-alpha-glucan branching enzyme: A1sIA56_01365.
4. Starch <=> Maltodextrin. Starch + n H2O <=> (n+1) Maltodextrin (R11261, EC 3.2.1.68). Catalysed by isoamylase: A1sIA56_01890.
5. Maltodextrin <=> 1-alpha-D-[(1->4)-alpha-D-Glucosyl](n-1)-alpha-D-glucopyranoside. Reaction R01824. No gene is listed for this step.
6. 1-alpha-D-[(1->4)-alpha-D-Glucosyl](n-1)-alpha-D-glucopyranoside <=> alpha,alpha-Trehalose. Reaction R11256. No gene is listed for this step.

dTDP-L-Rha biosynthesis, Glc-1P => dTDP-L-Rha (module M00793, partly present)
1. D-Glucose 1-phosphate <=> dTDP-glucose. dTTP + D-Glucose 1-phosphate <=> Diphosphate + dTDP-glucose (R02328, EC 2.7.7.24). Catalysed by glucose-1-phosphate thymidylyltransferase: A1sIA56_00185.
2. dTDP-glucose <=> dTDP-4-oxo-6-deoxy-D-glucose. dTDP-glucose <=> dTDP-4-oxo-6-deoxy-D-glucose + H2O (R06513, EC 4.2.1.46). Catalysed by dTDP-glucose 4,6-dehydratase: A1sIA56_00215.
3. dTDP-4-oxo-6-deoxy-D-glucose <=> dTDP-4-dehydro-beta-L-rhamnose. Reaction R06514. No gene is listed for this step.
4. dTDP-4-dehydro-beta-L-rhamnose <=> dTDP-L-rhamnose. Reaction R02777. No gene is listed for this step.

Further reactions
* 3-Oxo-OPC8-CoA <=> OPC6-CoA. OPC6-CoA + Acetyl-CoA <=> CoA + 3-Oxo-OPC8-CoA (R07891, EC 2.3.1.16). Catalysed by acetyl-CoA acyltransferase: A1sIA56_04085.
* 3-Oxo-OPC6-CoA <=> OPC4-CoA. OPC4-CoA + Acetyl-CoA <=> CoA + 3-Oxo-OPC6-CoA (R07895, EC 2.3.1.16). Catalysed by acetyl-CoA acyltransferase: A1sIA56_04085.
* 3-Oxo-OPC4-CoA <=> (+)-7-Isojasmonic acid CoA. (+)-7-Isojasmonic acid CoA + Acetyl-CoA <=> CoA + 3-Oxo-OPC4-CoA (R07899, EC 2.3.1.16). Catalysed by acetyl-CoA acyltransferase: A1sIA56_04085.
* Acetyl-CoA <=> Acetoacetyl-CoA. 2 Acetyl-CoA <=> CoA + Acetoacetyl-CoA (R00238, EC 2.3.1.16). Catalysed by acetyl-CoA acyltransferase: A1sIA56_04085.
* L-Glutamate <=> L-Glutamyl-tRNA(Glu). tRNA(Glu) + L-Glutamate + ATP <=> L-Glutamyl-tRNA(Glu) + Diphosphate + AMP (R05578, EC 6.1.1.17). Catalysed by glutamyl-tRNA synthetase: A1sIA56_02030.
* (S)-4-Amino-5-oxopentanoate <=> 5-Aminolevulinate. 5-Aminolevulinate <=> (S)-4-Amino-5-oxopentanoate (R02272, EC 5.4.3.8). Catalysed by glutamate-1-semialdehyde 2,1-aminomutase: A1sIA56_00310, A1sIA56_06480.
* Glyoxylate + L-Glutamate <=> 2-Oxoglutarate + Glycine. Glycine + 2-Oxoglutarate <=> Glyoxylate + L-Glutamate (R00372, EC 2.6.1.-). Catalysed by 2-aminoadipate transaminase: A1sIA56_06855.
* Glycine <=> L-Serine. 5,10-Methylenetetrahydrofolate + Glycine + H2O <=> Tetrahydrofolate + L-Serine (R00945, EC 2.1.2.1). Catalysed by glycine hydroxymethyltransferase: A1sIA56_01240, A1sIA56_04825.
* Glycine <=> Ammonia. Glycine + Tetrahydrofolate + NAD+ <=> 5,10-Methylenetetrahydrofolate + Ammonia + CO2 + NADH + H+ (R01221, EC 1.4.1.27). Catalysed by glycine cleavage system P protein (glycine dehydrogenase): A1sIA56_03255; dihydrolipoyl dehydrogenase: A1sIA56_03895; glycine cleavage system T protein (aminomethyltransferase): A1sIA56_03885; glycine cleavage system H protein: A1sIA56_03230.
* 2-Methoxy-6-all-trans-polyprenyl-1,4-benzoquinol <=> 5-Methoxy-2-methyl-3-(all-trans-polyprenyl)benzene-1,4-diol. S-Adenosyl-L-methionine + 2-Methoxy-6-all-trans-polyprenyl-1,4-benzoquinol <=> S-Adenosyl-L-homocysteine + 5-Methoxy-2-methyl-3-(all-trans-polyprenyl)benzene-1,4-diol (R09737, EC 2.1.1.201). Catalysed by demethylmenaquinone methyltransferase / 2-methoxy-6-polyprenyl-1,4-benzoquinol methylase: A1sIA56_05915.
* D-Fructose 6-phosphate <=> D-Mannose 6-phosphate. D-Mannose 6-phosphate <=> D-Fructose 6-phosphate (R00772, EC 5.3.1.8). Catalysed by mannose-6-phosphate isomerase: A1sIA56_02280.
* D-Mannose 6-phosphate <=> D-Mannose 1-phosphate (R01818, EC 5.4.2.8). Catalysed by phosphomannomutase: A1sIA56_04970, A1sIA56_05190.
* D-Mannose 1-phosphate <=> GDP-mannose. GTP + D-Mannose 1-phosphate <=> Diphosphate + GDP-mannose (R00885, EC 2.7.7.13). Catalysed by mannose-1-phosphate guanylyltransferase: A1sIA56_04995.
* L-Galactose <=> L-Galactono-1,4-lactone. L-Galactose + NAD+ <=> L-Galactono-1,4-lactone + NADH + H+ (R07675, EC 1.1.1.122). Catalysed by D-threo-aldose 1-dehydrogenase: A1sIA56_05785.
* Anthraniloyl-CoA <=> 2-Methylquinolin-4-ol. Anthraniloyl-CoA + 2 Malonyl-CoA <=> 2-Methylquinolin-4-ol + 3 CO2 + 3 CoA (R12049, EC 2.3.1.-). Catalysed by acyl carrier protein: A1sIA56_01875.
